One subsystem of Desulfitobacterium_0 (cgj-tang/MAMBO_MCMC_run), a genome-scale metabolic model of an organism or community that the file does not name: 12 reactions and 14 genes.
The model file names no subsystems; reactions are grouped by the subsystem or pathway that their identifiers have in BiGG, VMH, KEGG or MetaCyc, so a group may be only a fragment of its pathway.

- NADP + 5-Methyltetrahydrofolate <-> NADPH + H+ + 5-10-Methylenetetrahydrofolate in the cytosol_0. 5-methyltetrahydrofolate:NADP+ oxidoreductase (EC 1.5.1.20), encoded by fig|138119__SBML_DOT)SBML_DOT__peg.161.
- NADP + 5-10-Methylenetetrahydrofolate <-> NADPH + 5-10-Methenyltetrahydrofolate in the cytosol_0. 5,10-methylenetetrahydrofolate:NADP+ oxidoreductase (EC 1.5.1.5), encoded by ((fig|138119__SBML_DOT)SBML_DOT__peg.2651) or (fig|138119__SBML_DOT)SBML_DOT__peg.681)) and ((fig|138119__SBML_DOT)SBML_DOT__peg.681) or (fig|138119__SBML_DOT)SBML_DOT__peg.2651)).
- H2O + 5-10-Methenyltetrahydrofolate <-> H+ + 10-Formyltetrahydrofolate in the cytosol_0. 5,10-Methenyltetrahydrofolate 5-hydrolase(decyclizing) (EC 3.5.4.9), encoded by ((fig|138119__SBML_DOT)SBML_DOT__peg.679) or (fig|138119__SBML_DOT)SBML_DOT__peg.236)) or (((fig|138119__SBML_DOT)SBML_DOT__peg.2651) or (fig|138119__SBML_DOT)SBML_DOT__peg.681)) and ((fig|138119__SBML_DOT)SBML_DOT__peg.681) or (fig|138119__SBML_DOT)SBML_DOT__peg.2651))).
- ATP + Formate + Tetrahydrofolate <-> ADP + Phosphate + 10-Formyltetrahydrofolate in the cytosol_0. Formate:tetrahydrofolate ligase (ADP-forming) (EC 6.3.4.3), encoded by (fig|138119__SBML_DOT)SBML_DOT__peg.679) or (fig|138119__SBML_DOT)SBML_DOT__peg.236).
- NH3 + 5-10-Methenyltetrahydrofolate -> 2 H+ + 5-Formiminotetrahydrofolate in the cytosol_0. 5-Formiminotetrahydrofolate ammonia-lyase (cyclizing) (EC 4.3.1.4), encoded by (fig|138119__SBML_DOT)SBML_DOT__peg.2650) or (fig|138119__SBML_DOT)SBML_DOT__peg.430) or (fig|138119__SBML_DOT)SBML_DOT__peg.680).
- 2 H+ + Tetrahydrofolate + N-Formyl-GAR <-> H2O + 5-10-Methenyltetrahydrofolate + GAR in the cytosol_0. rxn03005 (EC 2.1.2.2), encoded by fig|138119__SBML_DOT)SBML_DOT__peg.4392.
- H2O + 5-10-Methenyltetrahydrofolate <-> H+ + 5-Formyltetrahydrofolate in the cytosol_0. S Aminomethyldihydrolipoylprotein 6S tetrahydrofolate aminomethyltransferase ammonia forming (EC 2.1.2.10), encoded by fig|138119__SBML_DOT)SBML_DOT__peg.4392.
- L-Glutamate + 5-Formyltetrahydrofolate <-> H+ + Tetrahydrofolate + N-Formyl-L-glutamate in the cytosol_0. 5-Formyltetrahydrofolate:L-glutamate N-formiminotransferase (EC 2.1.2.5), encoded by (fig|138119__SBML_DOT)SBML_DOT__peg.3013) or (fig|138119__SBML_DOT)SBML_DOT__peg.3330).
- NADP + Tetrahydrofolate <-> NADPH + H+ + Dihydrofolate in the cytosol_0. 5,6,7,8-Tetrahydrofolate:NADP+ oxidoreductase (EC 1.5.1.3), encoded by fig|138119__SBML_DOT)SBML_DOT__peg.238.
- NADP + Dihydrofolate <-> NADPH + H+ + Folate in the cytosol_0. Dihydrofolate:NADP+ oxidoreductase (EC 1.5.1.3), encoded by fig|138119__SBML_DOT)SBML_DOT__peg.238.
- ATP + 5-Formyltetrahydrofolate -> ADP + Phosphate + 5-10-Methenyltetrahydrofolate in the cytosol_0. 5-Formyltetrahydrofolate cyclo-ligase (ADP-forming) (EC 6.3.3.2), encoded by fig|138119__SBML_DOT)SBML_DOT__peg.4441.
- NAD + 5-Methyltetrahydrofolate <-> NADH + H+ + 5-10-Methylenetetrahydrofolate in the cytosol_0. 5-methyltetrahydrofolate:NAD+ oxidoreductase (EC 1.5.1.20), encoded by fig|138119__SBML_DOT)SBML_DOT__peg.161.

Subsystem: One carbon pool by folate